1962403.0 (lanl/friendlyNets): molybdenum cofactor biosynthesis
Organism: Novosphingobium sp. PC22D
5 reactions and 4 genes.
The model file names no subsystems; reactions are grouped by the subsystem or pathway that their identifiers have in BiGG, VMH, KEGG or MetaCyc, so a group may be only a fragment of its pathway.

- A(H2) + S-Adenosyl-L-methionine + GTP ⇌ an oxidized electron carrier + (8S)-3',8-cyclo-7,8-dihydroguanosine 5'-triphosphate + L-Methionine + H+ + 5'-Deoxyadenosine in the cytosol. rxn45425_c0 (EC 4.1.99.22), encoded by WP_098105426.1.
- H2O + (8S)-3',8-cyclo-7,8-dihydroguanosine 5'-triphosphate ⇌ PPi + 8-amino-2,12,12-trihydroxy-4,4a,5a,6,9,10,11,11a,12,12a-decahydro-[1,3,2]dioxaphosphinino[4',5':5,6]pyrano[3,2-g]pteridine 2-oxide in the cytosol. rxn45996_c0 (EC 4.6.1.17), encoded by WP_098105248.1.
- 8-amino-2,12,12-trihydroxy-4,4a,5a,6,9,10,11,11a,12,12a-decahydro-[1,3,2]dioxaphosphinino[4',5':5,6]pyrano[3,2-g]pteridine 2-oxide + 2 Thiocarboxylated-MPT-synthases + H2O ⇌ Molybdopterin + 2 C-terminal Gly-Gly residue + 4 H+ in the cytosol. rxn41896_c0 (EC 2.8.1.12), encoded by WP_098105424.1.
- 2 MPT-Synthases + Molybdopterin → H2O + 8-amino-2,12,12-trihydroxy-4,4a,5a,6,9,10,11,11a,12,12a-decahydro-[1,3,2]dioxaphosphinino[4',5':5,6]pyrano[3,2-g]pteridine 2-oxide + 2 Thiocarboxylated-MPT-synthases in the cytosol. thiocarboxylated molybdopterin synthase:cyclic pyranopterin monophosphate sulfurtransferase (EC 2.8.1.12), encoded by WP_098105424.1.
- Molybdate + 5'-O-{[({[(5aR,8R,9aR)-2-amino-4-oxo-6-sulfanyl-7-sulfido-3,5,5a,8,9a,10-hexahydro-4H-pyrano[3,2-g]pteridin-8-yl]methoxy}phosphinato)oxy]phosphinato}adenosine + H+ → Mo-molybdopterin + H2O + AMP in the cytosol. adenylyl-molybdopterin:molybdate molybdate transferase (AMP-forming) (EC 2.10.1.1), encoded by WP_098105247.1.